One subsystem of blankName (saracardoso/Metabolic_Models), a genome-scale metabolic model of Homo sapiens: 10 reactions and 8 genes.

1. MAR01573, EC 2.3.3.10
   acetoacetyl-CoA + acetyl-CoA + H2O -> CoA + H+ + HMG-CoA  (mitochondria)
   Genes: HMGCS2
   Evidence: PMID 11479731, 11087424, 11108725, 1358203, 7893153 Closed in the default model.

2. MAR06901, EC 2.5.1.91
   farnesyl-PP + 7 isopentenyl-pPP -> all-trans-decaprenyl-diphosphate + 7 PPi  (cytosol)
   Genes: PDSS1 or PDSS2

3. MAR06903, EC 2.5.1.39
   4-hydroxybenzoate + all-trans-decaprenyl-diphosphate -> 3-decaprenyl-4-hydroxybenzoate + PPi  (mitochondria)
   Genes: COQ2

4. MAR06904, EC 1.14.13.-
   3-decaprenyl-4-hydroxybenzoate + H+ + NADPH + O2 -> 3,4-dihydroxy-5-all-trans-decaprenylbenzoate + H2O + NADP+  (mitochondria)
   Genes: COQ6

5. MAR06905, EC 2.1.1.114
   3,4-dihydroxy-5-all-trans-decaprenylbenzoate + SAM -> 3-methoxy-4-hydroxy-5-all-trans-decaprenylbenzoate + H+ + SAH  (mitochondria)
   Genes: COQ3

6. MAR06906, EC 4.1.1.-
   3-methoxy-4-hydroxy-5-all-trans-decaprenylbenzoate + H+ -> 2-methoxy-6-(all-trans-decaprenyl)phenol + CO2  (mitochondria)

7. MAR06907, EC 1.14.13.-
   2-methoxy-6-(all-trans-decaprenyl)phenol + H+ + NADPH + O2 -> 2-methoxy-6-all trans-decaprenyl-2-methoxy-1,4-benzoquinol + H2O + NADP+  (mitochondria)
   Genes: COQ6

8. MAR06908, EC 2.1.1.201
   2-methoxy-6-all trans-decaprenyl-2-methoxy-1,4-benzoquinol + SAM -> 6-methoxy-3-methyl-2-all-trans-decaprenyl-1,4-benzoquinol + H+ + SAH  (mitochondria)
   Genes: COQ5

9. MAR06909, EC 1.14.-.-
   6-methoxy-3-methyl-2-all-trans-decaprenyl-1,4-benzoquinol + H+ + NADPH + O2 -> 3-demethylubiquinol-10 + H2O + NADP+  (mitochondria)
   Genes: COQ7

10. MAR06910, EC 2.1.1.64
   3-demethylubiquinol-10 + SAM -> H+ + SAH + ubiquinol  (mitochondria)
   Genes: COQ3

Genes: HMGCS2, PDSS1, PDSS2, COQ2, COQ6, COQ3, COQ5, COQ7

Subsystem: Terpenoid backbone biosynthesis